One subsystem of Escherichia_15 (cgj-tang/MAMBO_MCMC_run), a genome-scale metabolic model of Escherichia coli MS 21-1: 20 reactions and 22 genes.
The model file names no subsystems; reactions are grouped by the subsystem or pathway that their identifiers have in BiGG, VMH, KEGG or MetaCyc, so a group may be only a fragment of its pathway.

- Acetyl-CoA + L-Serine => CoA + O-Acetyl-L-serine in the cytosol_0. acetyl CoA L serine O acetyltransferase (EC 2.3.1.30), encoded by fig|749527.3.peg.3821.
- H2S + O-Acetyl-L-serine => Acetate + L-Cysteine in the cytosol_0. O3 acetyl L serine hydrogen sulfide 2 amino 2 carboxyethyltransferase (EC 2.5.1.47, 2.5.1.65), encoded by (fig|749527.3.peg.4825) or (fig|749527.3.peg.4818).
- L-Cysteine + O-Acetyl-L-homoserine <=> Acetate + H+ + Cystathionine in the cytosol_0. O-Acetyl-L-homoserine succinate-lyase (adding cysteine) (EC 2.5.1.48), encoded by fig|749527.3.peg.3067.
- H2O + L-Cysteine => NH3 + Pyruvate + H+ + H2S in the cytosol_0. L Cysteine hydrogen sulfide lyase deaminating pyruvate forming (EC 4.1.99.1, 4.4.1.1, 4.4.1.28), encoded by (fig|749527.3.peg.1639) or (fig|749527.3.peg.653) or (fig|749527.3.peg.1644).
- Sulfite + Mercaptopyruvate <=> Pyruvate + H2S2O3 in the cytosol_0. 3-Mercaptopyruvate:cyanide sulfurtransferase (EC 2.8.1.2), encoded by fig|749527.3.peg.4343.
- 3-Sulfolactate <=> Pyruvate + Sulfite in the cytosol_0. 3-sulfolactate bisulfite-lyase (EC 4.4.1.24), encoded by fig|749527.3.peg.3560.
- H2O + S-Adenosyl-homocysteine <=> Adenine + S-Ribosylhomocysteine in the cytosol_0. S-Adenosyl-L-homocysteine homocysteinylribohydrolase (EC 3.2.2.9), encoded by (fig|749527.3.peg.3267) and (fig|749527.3.peg.3267).
- H2O + 5-Methylthioadenosine <=> Adenine + 5-Methylthio-D-ribose in the cytosol_0. Methylthioadenosine methylthioribohydrolase (EC 3.2.2.16, 3.2.2.9), encoded by (fig|749527.3.peg.3267) and (fig|749527.3.peg.3267).
- NAD + 3-Mercaptolactate <=> NADH + H+ + Mercaptopyruvate in the cytosol_0. 3-Mercaptolactate:NAD+ oxidoreductase (EC 1.1.1.27), encoded by fig|749527.3.peg.3819.
- L-Glutamate + 4-methylthio 2-oxobutyrate <=> 2-Oxoglutarate + L-Methionine in the cytosol_0. 2-keto-4-methylthiobutyrate transamination (EC 2.6.1.5, 2.6.1.57), encoded by fig|749527.3.peg.4202.
- Homocysteine + 5-Methyltetrahydropteroyltri-L-glutamate <=> L-Methionine + Tetrahydropteroyltri-L-glutamate in the cytosol_0. 5 Methyltetrahydropteroyltri L glutamate L homocysteine S methyltransferase (EC 2.1.1.14), encoded by fig|749527.3.peg.4478.
- H2O + ATP + L-Methionine => Phosphate + PPi + S-Adenosyl-L-methionine + H+ in the cytosol_0. ATP L methionine S adenosyltransferase (EC 2.5.1.6), encoded by (fig|749527.3.peg.923) or (fig|749527.3.peg.5189).
- S-Adenosyl-L-methionine + H+ => CO2 + S-Adenosylmethioninamine in the cytosol_0. S adenosyl L methionine carboxy lyase 5 deoxy 5 adenosyl3 aminopropylmethylsulfonium forming (EC 4.1.1.50), encoded by fig|749527.3.peg.3225.
- Putrescine + S-Adenosylmethioninamine => H+ + 5-Methylthioadenosine + Spermidine in the cytosol_0. S-Adenosylmethioninamine:putrescine 3-aminopropyltransferase (EC 2.5.1.16), encoded by fig|749527.3.peg.3226.
- H2O + L-Methionine + trdox <=> L-Methionine S-oxide + trdrd in the cytosol_0. L-methionine:oxidized-thioredoxin S-oxidoreductase (EC 1.8.4.13, 1.8.4.14), encoded by fig|749527.3.peg.1244.
- H2O + L-Methionine <=> NH3 + 2-Oxobutyrate + MTTL in the cytosol_0. L methionine methanethiol lyase deaminating2 oxobutanoate forming (EC 4.4.1.11), encoded by fig|749527.3.peg.857.
- Homocysteine + 5-Methyltetrahydrofolate <=> L-Methionine + Tetrahydrofolate in the cytosol_0. 5-Methyltetrahydrofolate:L-homocysteine S-methyltransferase (EC 2.1.1.13), encoded by fig|749527.3.peg.4268.
- H2O + S-Adenosyl-homocysteine <=> Homocysteine + Adenosine in the cytosol_0. S-Adenosyl-L-homocysteine hydrolase (EC 3.3.1.1), encoded by fig|749527.3.peg.4470.
- Succinyl-CoA + L-Homoserine => CoA + O-Succinyl-L-homoserine in the cytosol_0. Succinyl-CoA:L-homoserine O-succinyltransferase (EC 2.3.1.46), encoded by fig|749527.3.peg.4274.
- H2O + O-Succinyl-L-homoserine => NH3 + Succinate + H+ + 2-Oxobutyrate in the cytosol_0. O Succinyl L homoserine succinate lyase deaminating 2 oxobutanoate forming (EC 2.5.1.48, 4.3.1.-), encoded by fig|749527.3.peg.3067.

Subsystem: Cysteine and methionine metabolism